Cardiolipin Biosynthesis CL(18:0/18:1(9Z)/18:1(9Z)/16:1(9Z)) (SMP0028173, PW029050)

Organism: Homo sapiens
Category: Metabolite Pathway / Metabolic

Reactions
1. NADH + Dihydroxyacetone phosphate + Hydrogen Ion => NAD + Glycerol 3-phosphate; catalysed by Glycerol-3-phosphate dehydrogenase [NAD(+)], cytoplasmic (GPD1)
2. Stearoyl-CoA + Glycerol 3-phosphate => Coenzyme A + LPA(18:0/0:0); catalysed by Glycerol-3-phosphate acyltransferase 1, mitochondrial (GPAM)
3. LPA(18:0/0:0) + Oleoyl-CoA => Coenzyme A + PA(18:0/18:1(9Z)); catalysed by 1-acyl-sn-glycerol-3-phosphate acyltransferase epsilon (AGPAT5)
4. Cytidine triphosphate + PA(18:0/18:1(9Z)) => CDP-DG(18:0/18:1(9Z)) + Pyrophosphate; catalysed by Phosphatidate cytidylyltransferase 2 (CDS2); EC 2.7.7.41
5. CDP-DG(18:0/18:1(9Z)) + Glycerol 3-phosphate => Cytidine monophosphate + PGP(18:0/18:1(9Z)); catalysed by CDP-diacylglycerol--glycerol-3-phosphate 3-phosphatidyltransferase, mitochondrial (PGS1); EC 2.7.8.5
6. Water + PGP(18:0/18:1(9Z)) => PG(18:0/18:1(9Z)) + Phosphate; catalysed by Phosphatidylglycerophosphatase and protein-tyrosine phosphatase 1 (PTPMT1)
7. PG(18:0/18:1(9Z)) + CDP-DG(18:1(9Z)/16:1(9Z)) => Cytidine monophosphate + CL(18:0/18:1(9Z)/18:1(9Z)/16:1(9Z)); catalysed by Cardiolipin synthase (CRLS1)

Linked pathways
Glycolysis via Dihydroxyacetone phosphate

Proteins
Phosphatidate cytidylyltransferase 2 (CDS2, O95674); Cardiolipin synthase (CRLS1, Q9UJA2); CDP-diacylglycerol--glycerol-3-phosphate 3-phosphatidyltransferase, mitochondrial (PGS1, Q32NB8); Glycerol-3-phosphate acyltransferase 1, mitochondrial (GPAM, Q9HCL2); Glycerol-3-phosphate dehydrogenase [NAD(+)], cytoplasmic (GPD1, P21695); Phosphatidylglycerophosphatase and protein-tyrosine phosphatase 1 (PTPMT1, Q8WUK0); 1-acyl-sn-glycerol-3-phosphate acyltransferase epsilon (AGPAT5, Q9NUQ2)

Metabolites
CDP-DG(18:0/18:1(9Z)); CDP-DG(18:1(9Z)/16:1(9Z)); CL(18:0/18:1(9Z)/18:1(9Z)/16:1(9Z)); Coenzyme A; Cytidine monophosphate; Cytidine triphosphate; Dihydroxyacetone phosphate; Glycerol 3-phosphate; Hydrogen Ion; LPA(18:0/0:0); NAD; NADH; Oleoyl-CoA; PA(18:0/18:1(9Z)); PG(18:0/18:1(9Z)); PGP(18:0/18:1(9Z)); Phosphate; Pyrophosphate; Stearoyl-CoA; Water

Summary
Cardiolipin (CL) is an important component of the inner mitochondrial membrane where it constitutes about 20% of the total lipid composition. It is essential for the optimal function of numerous enzymes that are involved in mitochondrial energy metabolism. (Wikipedia) Cardiolipin biosynthesis occurs mainly in the mitochondria, but there also exists an alternative synthesis route for CDP-diacylglycerol that takes place in the endoplasmic reticulum. This second route may supplement this pathway. All membrane-localized enzymes are coloured dark green in the image. First, dihydroxyacetone phosphate (or glycerone phosphate) from glycolysis is used by the cytosolic enzyme glycerol-3-phosphate dehydrogenase [NAD(+)] to synthesize sn-glycerol 3-phosphate. Second, the mitochondrial outer membrane enzyme glycerol-3-phosphate acyltransferase esterifies an acyl-group to the sn-1 position of sn-glycerol 3-phosphate to form 1-acyl-sn-glycerol 3-phosphate (lysophosphatidic acid or LPA). Third, the enzyme 1-acyl-sn-glycerol-3-phosphate acyltransferase converts LPA into phosphatidic acid (PA or 1,2-diacyl-sn-glycerol 3-phosphate) by esterifying an acyl-group to the sn-2 position of the glycerol backbone. PA is then transferred to the inner mitochondrial membrane to continue cardiolipin synthesis. Fourth, magnesium-dependent phosphatidate cytidylyltransferase catalyzes the conversion of PA into CDP-diacylglycerol. Fifth, CDP-diacylglycerol--glycerol-3-phosphate 3-phosphatidyltransferase synthesizes phosphatidylglycerophosphate (PGP). Sixth, phosphatidylglycerophosphatase and protein-tyrosine phosphatase dephosphorylates PGP to form phosphatidylglycerol (PG). Last, cardiolipin synthase catalyzes the synthesis of cardiolipin by transferring a phosphatidyl group from a second CDP-diacylglycerol to PG. It requires a divalent metal cation cofactor.

References
PMID 16678169, PMID 21173190, PMID 22409430, PMID 18238778, PMID 16460752, PMID 24549054, PMID 7772607, PMID 14702039, PMID 17974005